One subsystem of blankName (QuantitativeBiology/ai-hackathon-humangem), a genome-scale metabolic model of Homo sapiens: 4157 reactions and 563 genes (part 8 of 19).

1258. MAR05683
   Na+ [extracellular] + phenylalanine [extracellular] + tyrosine [cytosol] -> Na+ [cytosol] + phenylalanine [cytosol] + tyrosine [extracellular]
   Genes: SLC7A6
   Evidence: PMID 14770309, 14770310

1259. MAR05698
   Na+ [extracellular] + phenylalanine [cytosol] + tyrosine [extracellular] -> Na+ [cytosol] + phenylalanine [extracellular] + tyrosine [cytosol]
   Genes: SLC7A6
   Evidence: PMID 14770309, 14770310

1260. MAR05686
   Na+ [extracellular] + phenylalanine [extracellular] + proline [cytosol] -> Na+ [cytosol] + phenylalanine [cytosol] + proline [extracellular]
   Genes: SLC7A6
   Evidence: PMID 14770309, 14770310

1261. MAR05743
   Na+ [extracellular] + phenylalanine [cytosol] + proline [extracellular] -> Na+ [cytosol] + phenylalanine [extracellular] + proline [cytosol]
   Genes: SLC7A6
   Evidence: PMID 14770309, 14770310

1262. MAR05688
   Na+ [extracellular] + phenylalanine [extracellular] + valine [cytosol] -> Na+ [cytosol] + phenylalanine [cytosol] + valine [extracellular]
   Genes: SLC7A6
   Evidence: PMID 14770309, 14770310

1263. MAR05773
   Na+ [extracellular] + phenylalanine [cytosol] + valine [extracellular] -> Na+ [cytosol] + phenylalanine [extracellular] + valine [cytosol]
   Genes: SLC7A6
   Evidence: PMID 14770309, 14770310

1264. MAR05689
   Na+ [extracellular] + phenylalanine [extracellular] + threonine [cytosol] -> Na+ [cytosol] + phenylalanine [cytosol] + threonine [extracellular]
   Genes: SLC7A6
   Evidence: PMID 14770309, 14770310

1265. MAR05788
   Na+ [extracellular] + phenylalanine [cytosol] + threonine [extracellular] -> Na+ [cytosol] + phenylalanine [extracellular] + threonine [cytosol]
   Genes: SLC7A6
   Evidence: PMID 14770309, 14770310

1266. MAR05857
   lysine [cytosol] + Na+ [extracellular] + phenylalanine [extracellular] -> lysine [extracellular] + Na+ [cytosol] + phenylalanine [cytosol]
   Genes: SLC7A6
   Evidence: PMID 14770309, 14770310

1267. MAR05910
   lysine [extracellular] + serine [cytosol] -> lysine [cytosol] + serine [extracellular]
   Genes: SLC7A9 and SLC7A6 and SLC3A1
   Evidence: PMID 14770309, 14770310

1268. MAR05842
   lysine [cytosol] + Na+ [extracellular] + serine [extracellular] -> lysine [extracellular] + Na+ [cytosol] + serine [cytosol]
   Genes: SLC7A6 or SLC3A1 or SLC7A7
   Evidence: PMID 14770309, 14770310

1269. MAR05911
   lysine [extracellular] + methionine [cytosol] -> lysine [cytosol] + methionine [extracellular]
   Genes: SLC7A9 and SLC7A6 and SLC3A1
   Evidence: PMID 14770309, 14770310

1270. MAR05847
   lysine [cytosol] + methionine [extracellular] + Na+ [extracellular] -> lysine [extracellular] + methionine [cytosol] + Na+ [cytosol]
   Genes: SLC7A6
   Evidence: PMID 14770309, 14770310

1271. MAR05912
   lysine [extracellular] + tryptophan [cytosol] -> lysine [cytosol] + tryptophan [extracellular]
   Genes: SLC7A9 and SLC7A6 and SLC3A1
   Evidence: PMID 14770309, 14770310

1272. MAR05852
   lysine [cytosol] + Na+ [extracellular] + tryptophan [extracellular] -> lysine [extracellular] + Na+ [cytosol] + tryptophan [cytosol]
   Genes: SLC7A6
   Evidence: PMID 14770309, 14770310

1273. MAR05913
   lysine [extracellular] + phenylalanine [cytosol] -> lysine [cytosol] + phenylalanine [extracellular]
   Genes: SLC7A9 and SLC7A6 and SLC3A1
   Evidence: PMID 14770309, 14770310

1274. MAR05862
   lysine [cytosol] + Na+ [extracellular] + tyrosine [extracellular] -> lysine [extracellular] + Na+ [cytosol] + tyrosine [cytosol]
   Genes: SLC7A6
   Evidence: PMID 14770309, 14770310

1275. MAR05914
   lysine [extracellular] + tyrosine [cytosol] -> lysine [cytosol] + tyrosine [extracellular]
   Genes: SLC7A9 and SLC7A6 and SLC3A1
   Evidence: PMID 14770309, 14770310

1276. MAR05877
   lysine [cytosol] + Na+ [extracellular] + proline [extracellular] -> lysine [extracellular] + Na+ [cytosol] + proline [cytosol]
   Genes: SLC7A6
   Evidence: PMID 14770309, 14770310

1277. MAR05917
   lysine [extracellular] + proline [cytosol] -> lysine [cytosol] + proline [extracellular]
   Genes: SLC7A9 and SLC7A6 and SLC3A1
   Evidence: PMID 14770309, 14770310

1278. MAR05887
   lysine [cytosol] + Na+ [extracellular] + valine [extracellular] -> lysine [extracellular] + Na+ [cytosol] + valine [cytosol]
   Genes: SLC7A6
   Evidence: PMID 14770309, 14770310

1279. MAR05919
   lysine [extracellular] + valine [cytosol] -> lysine [cytosol] + valine [extracellular]
   Genes: SLC7A9 and SLC7A6 and SLC3A1
   Evidence: PMID 14770309, 14770310

1280. MAR05892
   lysine [cytosol] + Na+ [extracellular] + threonine [extracellular] -> lysine [extracellular] + Na+ [cytosol] + threonine [cytosol]
   Genes: SLC7A6
   Evidence: PMID 14770309, 14770310

1281. MAR05920
   lysine [extracellular] + threonine [cytosol] -> lysine [cytosol] + threonine [extracellular]
   Genes: SLC7A9 and SLC7A6 and SLC3A1
   Evidence: PMID 14770309, 14770310

1282. MAR06302
   lysine [cytosol] + ornithine [mitochondria] + H+ [inner mitochondria] -> H+ [mitochondria] + lysine [mitochondria] + ornithine [cytosol]
   Genes: SLC25A15 or SLC25A2
   Evidence: PMID 14598172

1283. MAR06301
   lysine [mitochondria] + ornithine [cytosol] + H+ [inner mitochondria] -> H+ [mitochondria] + lysine [cytosol] + ornithine [mitochondria]
   Genes: SLC25A15 or SLC25A2
   Evidence: PMID 14598172

1284. MAR08016
   lysine [cytosol] -> lysine [peroxisome]

1285. MAR08918
   lysine [cytosol] <-> lysine [nucleus]

1286. MAR05105
   H+ [cytosol] + ornithine [mitochondria] -> H+ [mitochondria] + ornithine [cytosol]
   Genes: SLC25A15 or SLC25A2
   Evidence: PMID 14598172, 8132483

1287. MAR05864
   Na+ [extracellular] + ornithine [cytosol] + tyrosine [extracellular] -> Na+ [cytosol] + ornithine [extracellular] + tyrosine [cytosol]
   Genes: SLC7A6
   Evidence: PMID 14770309, 14770310

1288. MAR05944
   ornithine [extracellular] + tryptophan [cytosol] -> ornithine [cytosol] + tryptophan [extracellular]
   Genes: SLC7A9 and SLC7A6 and SLC3A1
   Evidence: PMID 14770309, 14770310

1289. MAR05879
   Na+ [extracellular] + ornithine [cytosol] + proline [extracellular] -> Na+ [cytosol] + ornithine [extracellular] + proline [cytosol]
   Genes: SLC7A6
   Evidence: PMID 14770309, 14770310

1290. MAR05945
   ornithine [extracellular] + phenylalanine [cytosol] -> ornithine [cytosol] + phenylalanine [extracellular]
   Genes: SLC7A9 and SLC7A6 and SLC3A1
   Evidence: PMID 14770309, 14770310

1291. MAR05889
   Na+ [extracellular] + ornithine [cytosol] + valine [extracellular] -> Na+ [cytosol] + ornithine [extracellular] + valine [cytosol]
   Genes: SLC7A6
   Evidence: PMID 14770309, 14770310

1292. MAR05946
   ornithine [extracellular] + tyrosine [cytosol] -> ornithine [cytosol] + tyrosine [extracellular]
   Genes: SLC7A9 and SLC7A6 and SLC3A1
   Evidence: PMID 14770309, 14770310

1293. MAR05894
   Na+ [extracellular] + ornithine [cytosol] + threonine [extracellular] -> Na+ [cytosol] + ornithine [extracellular] + threonine [cytosol]
   Genes: SLC7A6
   Evidence: PMID 14770309, 14770310

1294. MAR05949
   ornithine [extracellular] + proline [cytosol] -> ornithine [cytosol] + proline [extracellular]
   Genes: SLC7A9 and SLC7A6 and SLC3A1
   Evidence: PMID 14770309, 14770310

1295. MAR05527
   proline [cytosol] + tryptophan [extracellular] <-> proline [extracellular] + tryptophan [cytosol]
   Genes: SLC7A5 or ABCA1
   Evidence: PMID 14770309, 14770310

1296. MAR05544
   proline [cytosol] + tyrosine [extracellular] <-> proline [extracellular] + tyrosine [cytosol]
   Genes: SLC7A5
   Evidence: PMID 14770309, 14770310

1297. MAR05564
   proline [cytosol] + valine [extracellular] <-> proline [extracellular] + valine [cytosol]
   Genes: SLC7A5
   Evidence: PMID 14770309, 14770310

1298. MAR05565
   proline [cytosol] + threonine [extracellular] <-> proline [extracellular] + threonine [cytosol]
   Genes: SLC7A5
   Evidence: PMID 14770309, 14770310

1299. MAR05740
   Na+ [extracellular] + proline [extracellular] + serine [cytosol] -> Na+ [cytosol] + proline [cytosol] + serine [extracellular]
   Genes: SLC7A6
   Evidence: PMID 14770309, 14770310

1300. MAR05641
   Na+ [extracellular] + proline [cytosol] + serine [extracellular] -> Na+ [cytosol] + proline [extracellular] + serine [cytosol]
   Genes: SLC7A6 or SLC7A5
   Evidence: PMID 14770309, 14770310

1301. MAR05741
   methionine [cytosol] + Na+ [extracellular] + proline [extracellular] -> methionine [extracellular] + Na+ [cytosol] + proline [cytosol]
   Genes: SLC7A6
   Evidence: PMID 14770309, 14770310

1302. MAR05656
   methionine [extracellular] + Na+ [extracellular] + proline [cytosol] -> methionine [cytosol] + Na+ [cytosol] + proline [extracellular]
   Genes: SLC7A6 or SLC7A5
   Evidence: PMID 14770309, 14770310

1303. MAR05771
   methionine [cytosol] + Na+ [extracellular] + valine [extracellular] -> methionine [extracellular] + Na+ [cytosol] + valine [cytosol]
   Genes: SLC7A6
   Evidence: PMID 14770309, 14770310

1304. MAR05658
   methionine [extracellular] + Na+ [extracellular] + valine [cytosol] -> methionine [cytosol] + Na+ [cytosol] + valine [extracellular]
   Genes: SLC7A6 or SLC7A5
   Evidence: PMID 14770309, 14770310

1305. MAR05786
   methionine [cytosol] + Na+ [extracellular] + threonine [extracellular] -> methionine [extracellular] + Na+ [cytosol] + threonine [cytosol]
   Genes: SLC7A6
   Evidence: PMID 14770309, 14770310

1306. MAR05659
   methionine [extracellular] + Na+ [extracellular] + threonine [cytosol] -> methionine [cytosol] + Na+ [cytosol] + threonine [extracellular]
   Genes: SLC7A6 or SLC7A5
   Evidence: PMID 14770309, 14770310

1307. MAR05112
   methionine [cytosol] -> methionine [mitochondria]
   Evidence: PMID 911815, 12930836, 16288981

1308. MAR05091
   threonine [extracellular] -> threonine [cytosol]
   Genes: (SLC7A8 and SLC3A2) or SLC7A2 or SLC7A5 or SLC36A1 or SLC7A10 or SLC7A1 or SLC43A1 or SLC7A7 or SLC7A3 or SLC43A2
   Evidence: PMID 12930836, 16288981, 911815, 10049700, 10574970, 11389679, 11557028, 11564694, 12824232, 14574404

1309. MAR05509
   serine [cytosol] + threonine [extracellular] <-> serine [extracellular] + threonine [cytosol]
   Genes: SLC7A5
   Evidence: PMID 14770309, 14770310

1310. MAR05079
   serine [extracellular] -> serine [cytosol]
   Genes: (SLC7A8 and SLC3A2) or SLC7A2 or SLC7A5 or SLC36A1 or SLC7A10 or SLC7A1 or SLC43A1 or SLC7A7 or SLC7A3 or SLC43A2
   Evidence: PMID 12930836, 16288981, 911815, 10049700, 10574970, 11389679, 11557028, 11564694, 12824232, 14574404

1311. MAR05501
   serine [cytosol] + tryptophan [extracellular] <-> serine [extracellular] + tryptophan [cytosol]
   Genes: SLC7A5
   Evidence: PMID 14770309, 14770310

1312. MAR05503
   serine [cytosol] + tyrosine [extracellular] <-> serine [extracellular] + tyrosine [cytosol]
   Genes: SLC7A5
   Evidence: PMID 14770309, 14770310

1313. MAR05508
   serine [cytosol] + valine [extracellular] <-> serine [extracellular] + valine [cytosol]
   Genes: SLC7A5
   Evidence: PMID 14770309, 14770310

1314. MAR05636
   Na+ [extracellular] + serine [extracellular] + tryptophan [cytosol] -> Na+ [cytosol] + serine [cytosol] + tryptophan [extracellular]
   Genes: SLC7A6 or SLC7A5
   Evidence: PMID 14770309, 14770310

1315. MAR05665
   Na+ [extracellular] + serine [cytosol] + tryptophan [extracellular] -> Na+ [cytosol] + serine [extracellular] + tryptophan [cytosol]
   Genes: SLC7A6 or SLC7A5
   Evidence: PMID 14770309, 14770310

1316. MAR05638
   Na+ [extracellular] + serine [extracellular] + tyrosine [cytosol] -> Na+ [cytosol] + serine [cytosol] + tyrosine [extracellular]
   Genes: SLC7A6 or SLC7A5
   Evidence: PMID 14770309, 14770310

1317. MAR05695
   Na+ [extracellular] + serine [cytosol] + tyrosine [extracellular] -> Na+ [cytosol] + serine [extracellular] + tyrosine [cytosol]
   Genes: SLC7A6
   Evidence: PMID 14770309, 14770310

1318. MAR05643
   Na+ [extracellular] + serine [extracellular] + valine [cytosol] -> Na+ [cytosol] + serine [cytosol] + valine [extracellular]
   Genes: SLC7A6 or SLC7A5
   Evidence: PMID 14770309, 14770310

1319. MAR05770
   Na+ [extracellular] + serine [cytosol] + valine [extracellular] -> Na+ [cytosol] + serine [extracellular] + valine [cytosol]
   Genes: SLC7A6
   Evidence: PMID 14770309, 14770310

1320. MAR05644
   Na+ [extracellular] + serine [extracellular] + threonine [cytosol] -> Na+ [cytosol] + serine [cytosol] + threonine [extracellular]
   Genes: SLC7A6 or SLC1A5 or SLC1A4
   Evidence: PMID 14770309, 14770310

1321. MAR05785
   Na+ [extracellular] + serine [cytosol] + threonine [extracellular] -> Na+ [cytosol] + serine [extracellular] + threonine [cytosol]
   Genes: SLC7A6 or SLC1A5 or SLC1A4
   Evidence: PMID 14770309, 14770310

1322. MAR06374
   H+ [extracellular] + serine [extracellular] -> H+ [cytosol] + serine [cytosol]
   Genes: SLC36A1 or SLC36A4 or SLC36A3 or SLC36A2
   Evidence: PMID 12748860

1323. MAR08687
   cystine [extracellular] + serine [cytosol] -> cystine [cytosol] + serine [extracellular]
   Genes: SLC7A9 and SLC7A6 and SLC3A1

1324. MAR06375
   Na+ [extracellular] + serine [extracellular] -> Na+ [cytosol] + serine [cytosol]
   Genes: SLC6A15 or SLC38A1 or SLC38A2 or SLC38A4 or SLC6A19
   Evidence: PMID 12845534, 10823827, 11452978, 15632147

1325. MAR05114
   serine [cytosol] -> serine [mitochondria]
   Genes: SFXN1 or SFXN3
   Evidence: PMID 30442778

1326. MAR04468
   serine [cytosol] <-> serine [peroxisome]

1327. MAR06381
   H+ [cytosol] + Na+ [extracellular] + serine [extracellular] -> H+ [extracellular] + Na+ [cytosol] + serine [cytosol]
   Genes: SLC38A5 or SLC38A1 or SLC38A2 or SLC38A4
   Evidence: PMID 12845534

1328. MAR08735
   H+ [cytosol] + 2 Na+ [extracellular] + serine [extracellular] -> H+ [extracellular] + 2 Na+ [cytosol] + serine [cytosol]
   Genes: SLC38A5

1329. MAR09600
   chloride [extracellular] + 2 Na+ [extracellular] + serine [extracellular] -> chloride [cytosol] + 2 Na+ [cytosol] + serine [cytosol]
   Genes: SLC6A9 or SLC6A14

1330. Serine Transport by B0At3
   chloride [extracellular] + Na+ [extracellular] + serine [extracellular] -> chloride [cytosol] + Na+ [cytosol] + serine [cytosol]
   Genes: CLTRN and SLC6A18

1331. MAR05530
   threonine [cytosol] + tryptophan [extracellular] <-> threonine [extracellular] + tryptophan [cytosol]
   Genes: SLC7A5 or ABCA1
   Evidence: PMID 14770309, 14770310

1332. MAR05326
   Na+ [extracellular] + threonine [extracellular] -> Na+ [cytosol] + threonine [cytosol]
   Genes: SLC6A15 or SLC38A1 or SLC38A2 or SLC38A4
   Evidence: PMID 12845534, 10823827, 11452978, 15632147

1333. MAR05547
   threonine [cytosol] + tyrosine [extracellular] <-> threonine [extracellular] + tyrosine [cytosol]
   Genes: SLC7A5 or SLC4A5
   Evidence: PMID 14770309, 14770310

1334. MAR05572
   threonine [cytosol] + valine [extracellular] <-> threonine [extracellular] + valine [cytosol]
   Genes: SLC7A5
   Evidence: PMID 14770309, 14770310

1335. MAR05787
   Na+ [extracellular] + threonine [extracellular] + tryptophan [cytosol] -> Na+ [cytosol] + threonine [cytosol] + tryptophan [extracellular]
   Genes: SLC7A6
   Evidence: PMID 14770309, 14770310

1336. MAR05674
   Na+ [extracellular] + threonine [cytosol] + tryptophan [extracellular] -> Na+ [cytosol] + threonine [extracellular] + tryptophan [cytosol]
   Genes: SLC7A6 or SLC7A5
   Evidence: PMID 14770309, 14770310

1337. MAR05789
   Na+ [extracellular] + threonine [extracellular] + tyrosine [cytosol] -> Na+ [cytosol] + threonine [cytosol] + tyrosine [extracellular]
   Genes: SLC7A6
   Evidence: PMID 14770309, 14770310

1338. MAR05704
   Na+ [extracellular] + threonine [cytosol] + tyrosine [extracellular] -> Na+ [cytosol] + threonine [extracellular] + tyrosine [cytosol]
   Genes: SLC7A6
   Evidence: PMID 14770309, 14770310

1339. MAR05792
   Na+ [extracellular] + proline [cytosol] + threonine [extracellular] -> Na+ [cytosol] + proline [extracellular] + threonine [cytosol]
   Genes: SLC7A6
   Evidence: PMID 14770309, 14770310

1340. MAR05742
   Na+ [extracellular] + proline [extracellular] + tryptophan [cytosol] -> Na+ [cytosol] + proline [cytosol] + tryptophan [extracellular]
   Genes: SLC7A6
   Evidence: PMID 14770309, 14770310

1341. MAR05671
   Na+ [extracellular] + proline [cytosol] + tryptophan [extracellular] -> Na+ [cytosol] + proline [extracellular] + tryptophan [cytosol]
   Genes: SLC7A6 or SLC7A5
   Evidence: PMID 14770309, 14770310

1342. MAR05744
   Na+ [extracellular] + proline [extracellular] + tyrosine [cytosol] -> Na+ [cytosol] + proline [cytosol] + tyrosine [extracellular]
   Genes: SLC7A6
   Evidence: PMID 14770309, 14770310

1343. MAR05701
   Na+ [extracellular] + proline [cytosol] + tyrosine [extracellular] -> Na+ [cytosol] + proline [extracellular] + tyrosine [cytosol]
   Genes: SLC7A6
   Evidence: PMID 14770309, 14770310

1344. MAR05748
   Na+ [extracellular] + proline [extracellular] + valine [cytosol] -> Na+ [cytosol] + proline [cytosol] + valine [extracellular]
   Genes: SLC7A6
   Evidence: PMID 14770309, 14770310

1345. MAR05777
   Na+ [extracellular] + proline [cytosol] + valine [extracellular] -> Na+ [cytosol] + proline [extracellular] + valine [cytosol]
   Genes: SLC7A6
   Evidence: PMID 14770309, 14770310

1346. MAR05749
   Na+ [extracellular] + proline [extracellular] + threonine [cytosol] -> Na+ [cytosol] + proline [cytosol] + threonine [extracellular]
   Genes: SLC7A6
   Evidence: PMID 14770309, 14770310

1347. MAR04963
   glutamate [mitochondria] + proline [cytosol] -> glutamate [cytosol] + proline [mitochondria]
   Evidence: PMID 11004451, 8898903

1348. MAR04931
   cystine [extracellular] + glutamate [cytosol] -> cystine [cytosol] + glutamate [extracellular]
   Genes: SLC7A11 and SLC3A2
   Evidence: PMID 14770309, 14770310

1349. MAR04932
   glutamate [extracellular] + H+ [extracellular] + K+ [cytosol] + 3 Na+ [extracellular] -> glutamate [cytosol] + H+ [cytosol] + K+ [extracellular] + 3 Na+ [cytosol]
   Genes: SLC1A3 or SLC1A6 or SLC1A1 or SLC1A2 or SLC1A7
   Evidence: PMID 14530974

1350. MAR05332
   ATP [cytosol] + glutamate [cytosol] + H2O [cytosol] -> ADP [cytosol] + glutamate [extracellular] + H+ [cytosol] + Pi [cytosol]
   Genes: SLC17A6 or SLC17A7 or SLC17A8

1351. MAR05330
   glutamate [extracellular] + Na+ [extracellular] -> glutamate [cytosol] + Na+ [cytosol]
   Genes: SLC1A3 or SLC1A6 or SLC1A1 or SLC1A2 or SLC1A7 or SLC6A19 or SLC25A20
   Evidence: PMID 10823827

1352. MAR03825
   aspartate [mitochondria] + glutamate [cytosol] + H+ [inner mitochondria] -> aspartate [cytosol] + glutamate [mitochondria] + H+ [mitochondria]
   Genes: SLC25A13 or SLC25A12
   Evidence: PMID 14598172, 18406340

1353. MAR09737
   aspartate [cytosol] -> aspartate [extracellular]

1354. MAR05328
   aspartate [extracellular] + Na+ [extracellular] -> aspartate [cytosol] + Na+ [cytosol]
   Genes: SLC1A3 or SLC1A6 or SLC1A1 or SLC1A2 or SLC25A20
   Evidence: PMID 10823827

1355. MAR03863
   3-sulfinoalanine [cytosol] + aspartate [mitochondria] <-> 3-sulfinoalanine [mitochondria] + aspartate [cytosol]
   Genes: SLC25A13 or SLC25A12

1356. MAR03864
   3-sulfinoalanine [mitochondria] + glutamate [cytosol] + H+ [inner mitochondria] -> 3-sulfinoalanine [cytosol] + glutamate [mitochondria] + H+ [mitochondria]
   Genes: SLC25A13 or SLC25A12

1357. MAR05447
   aspartate [extracellular] + H+ [extracellular] + K+ [cytosol] + 3 Na+ [extracellular] -> aspartate [cytosol] + H+ [cytosol] + K+ [extracellular] + 3 Na+ [cytosol]
   Genes: SLC1A3 or SLC1A6 or SLC1A1 or SLC1A2 or SLC1A7
   Evidence: PMID 14530974

1358. Aspartate Intake by System Asct-1 Transporter
   aspartate [extracellular] + Na+ [extracellular] + proline [cytosol] -> aspartate [cytosol] + Na+ [cytosol] + proline [extracellular]
   Genes: SLC1A4
   Evidence: PMID 14502423, 11824937
   Note: ISBN:9780121533502 chapter 10, pages 389-391

1359. MAR06373
   H+ [extracellular] + proline [extracellular] -> H+ [cytosol] + proline [cytosol]
   Genes: SLC36A1 or SLC36A4 or SLC36A3 or SLC36A2
   Evidence: PMID 12748860

1360. MAR05125
   proline [cytosol] + H+ [inner mitochondria] -> H+ [mitochondria] + proline [mitochondria]
   Evidence: PMID 11004451

1361. MAR05126
   proline [mitochondria] + H+ [inner mitochondria] -> H+ [mitochondria] + proline [cytosol]

1362. Transport of L-Proline   via Proton Symport, Reversible, Lysosomal, EC 1.14.11.2
   H+ [lysosome] + proline [lysosome] <-> H+ [cytosol] + proline [cytosol]
   Genes: SLC36A1
   Evidence: PMID 11390972, 11959859

1363. Transport of L-Proline, Mitochondrial, EC 1.5.99.8
   proline [cytosol] -> proline [mitochondria]

1364. Glutamate Intake by System Asct-1 Transporter
   glutamate [extracellular] + Na+ [extracellular] + proline [cytosol] -> glutamate [cytosol] + Na+ [cytosol] + proline [extracellular]
   Genes: SLC1A4
   Evidence: PMID 14502423, 11824937
   Note: ISBN:9780121533502 chapter 10, pages 389-391

1365. MAR05122
   glutamate [cytosol] + H+ [cytosol] -> glutamate [mitochondria] + H+ [mitochondria]
   Genes: SLC25A22 or SLC25A18
   Evidence: PMID 14598172, 8132483

1366. MAR08888
   glutamate [cytosol] <-> glutamate [endoplasmic reticulum]

1367. Orotate-Glutamate Antiport, EC 3.1.1.31
   glutamate [cytosol] + orotate [extracellular] <-> glutamate [extracellular] + orotate [cytosol]
   Genes: SLC22A7

1368. Glutamate Transport by B0At3
   chloride [extracellular] + glutamate [extracellular] + Na+ [extracellular] -> chloride [cytosol] + glutamate [cytosol] + Na+ [cytosol]
   Genes: CLTRN and SLC6A18

1369. MAR04875
   orotate [cytosol] <-> orotate [extracellular]
   Evidence: PMID 7419607

1370. Orotate Transporter
   H+ [extracellular] + orotate [extracellular] -> H+ [cytosol] + orotate [cytosol]
   Evidence: PMID 21749716

1371. MAR08938
   2 Na+ [extracellular] + proline [extracellular] -> 2 Na+ [cytosol] + proline [cytosol]
   Genes: SLC6A7

1372. MAR09617
   chloride [extracellular] + Na+ [extracellular] + proline [extracellular] -> chloride [cytosol] + Na+ [cytosol] + proline [cytosol]
   Genes: SLC6A7

1373. Transport of L-Proline by the Apical Imino Amino Acid Transporters
   chloride [extracellular] + 2 Na+ [extracellular] + proline [extracellular] -> chloride [cytosol] + 2 Na+ [cytosol] + proline [cytosol]
   Genes: CLTRN and SLC6A20
   Evidence: PMID 19657969, 15632147, 18195088, 18400692

1374. MAR05794
   Na+ [extracellular] + threonine [extracellular] + valine [cytosol] -> Na+ [cytosol] + threonine [cytosol] + valine [extracellular]
   Genes: SLC7A6
   Evidence: PMID 14770309, 14770310

1375. MAR05779
   Na+ [extracellular] + threonine [cytosol] + valine [extracellular] -> Na+ [cytosol] + threonine [extracellular] + valine [cytosol]
   Genes: SLC7A6
   Evidence: PMID 14770309, 14770310

1376. Transport of L-Threonine by Atb0 Transporter
   chloride [extracellular] + 2 Na+ [extracellular] + threonine [extracellular] -> chloride [cytosol] + 2 Na+ [cytosol] + threonine [cytosol]
   Genes: SLC6A14
   Evidence: PMID 18195088

1377. MAR05952
   ornithine [extracellular] + threonine [cytosol] -> ornithine [cytosol] + threonine [extracellular]
   Genes: SLC7A9 and SLC7A6 and SLC3A1
   Evidence: PMID 14770309, 14770310

1378. MAR05117
   threonine [cytosol] -> threonine [mitochondria]
   Evidence: PMID 911815, 12930836, 16288981

1379. MAR05089
   valine [cytosol] <-> valine [extracellular]
   Genes: (SLC7A8 and SLC3A2) or SLC7A2 or SLC7A5 or SLC36A1 or SLC7A1 or SLC43A1 or SLC7A7 or SLC7A3 or SLC43A2
   Evidence: PMID 12930836, 16288981, 911815, 10049700, 10574970, 11389679, 11557028, 11564694, 12824232, 14574404

1380. MAR05314
   Na+ [extracellular] + valine [extracellular] -> Na+ [cytosol] + valine [cytosol]
   Genes: SLC6A15 or SLC6A19
   Evidence: PMID 12930836, 17322374

1381. MAR05529
   tryptophan [cytosol] + valine [extracellular] <-> tryptophan [extracellular] + valine [cytosol]
   Genes: SLC7A5 or ABCA1
   Evidence: PMID 14770309, 14770310

1382. MAR05080
   tryptophan [cytosol] <-> tryptophan [extracellular]
   Genes: (SLC7A8 and SLC3A2) or SLC7A2 or SLC7A5 or SLC16A10 or SLC36A1 or SLC7A1 or SLC43A1 or SLC7A7 or SLC7A3 or SLC43A2
   Evidence: PMID 12930836, 16288981, 911815, 10049700, 10574970, 11389679, 11557028, 11564694, 12824232, 14574404

1383. MAR05317
   Na+ [extracellular] + tryptophan [extracellular] -> Na+ [cytosol] + tryptophan [cytosol]
   Genes: SLC6A19

1384. MAR05524
   tryptophan [cytosol] + tyrosine [extracellular] <-> tryptophan [extracellular] + tyrosine [cytosol]
   Genes: SLC7A5
   Evidence: PMID 14770309, 14770310

1385. MAR05668
   Na+ [extracellular] + tryptophan [extracellular] + tyrosine [cytosol] -> Na+ [cytosol] + tryptophan [cytosol] + tyrosine [extracellular]
   Genes: SLC7A6 or SLC7A5
   Evidence: PMID 14770309, 14770310

1386. MAR05697
   Na+ [extracellular] + tryptophan [cytosol] + tyrosine [extracellular] -> Na+ [cytosol] + tryptophan [extracellular] + tyrosine [cytosol]
   Genes: SLC7A6
   Evidence: PMID 14770309, 14770310

1387. MAR05673
   Na+ [extracellular] + tryptophan [extracellular] + valine [cytosol] -> Na+ [cytosol] + tryptophan [cytosol] + valine [extracellular]
   Genes: SLC7A6 or SLC7A5
   Evidence: PMID 14770309, 14770310

1388. MAR05772
   Na+ [extracellular] + tryptophan [cytosol] + valine [extracellular] -> Na+ [cytosol] + tryptophan [extracellular] + valine [cytosol]
   Genes: SLC7A6
   Evidence: PMID 14770309, 14770310

1389. Transport of L-Tryptophan by Atb0 Transporter
   chloride [extracellular] + 2 Na+ [extracellular] + tryptophan [extracellular] -> chloride [cytosol] + 2 Na+ [cytosol] + tryptophan [cytosol]
   Genes: SLC6A14
   Evidence: PMID 18195088

1390. Transport of 3-Hydroxy-L-Kynurenine
   tryptophan [cytosol] + 3-hydroxy-L-kynurenine [extracellular] <-> 3-hydroxy-L-kynurenine [cytosol] + tryptophan [extracellular]
   Genes: SLC7A5

1391. Tyrptophan Transport by B0At3
   chloride [extracellular] + Na+ [extracellular] + tryptophan [extracellular] -> chloride [cytosol] + Na+ [cytosol] + tryptophan [cytosol]
   Genes: CLTRN and SLC6A18

1392. MAR05546
   tyrosine [cytosol] + valine [extracellular] <-> tyrosine [extracellular] + valine [cytosol]
   Genes: SLC7A5
   Evidence: PMID 14770309, 14770310

1393. MAR05074
   tyrosine [cytosol] <-> tyrosine [extracellular]
   Genes: (SLC7A8 and SLC3A2) or SLC7A2 or SLC7A5 or SLC16A10 or SLC36A1 or SLC7A1 or SLC43A1 or SLC7A7 or SLC7A3 or SLC43A2
   Evidence: PMID 12930836, 16288981, 911815, 10049700, 10574970, 11389679, 11557028, 11564694, 12824232, 14574404

1394. MAR05318
   Na+ [extracellular] + tyrosine [extracellular] -> Na+ [cytosol] + tyrosine [cytosol]
   Genes: SLC6A19

1395. MAR05774
   Na+ [extracellular] + tyrosine [cytosol] + valine [extracellular] -> Na+ [cytosol] + tyrosine [extracellular] + valine [cytosol]
   Genes: SLC7A6
   Evidence: PMID 14770309, 14770310

1396. MAR05703
   Na+ [extracellular] + tyrosine [extracellular] + valine [cytosol] -> Na+ [cytosol] + tyrosine [cytosol] + valine [extracellular]
   Genes: SLC7A6
   Evidence: PMID 14770309, 14770310

1397. MAR05099
   tyrosine [cytosol] + H+ [inner mitochondria] -> H+ [mitochondria] + tyrosine [mitochondria]
   Evidence: PMID 12930836, 16288981, 911815, 10049700, 10574970, 11389679, 11557028, 11564694, 12824232, 14574404

1398. Vesicular Transport
   tyrosine [cytosol] -> tyrosine [mitochondria]
   Evidence: PMID 10049700, 10574970, 11389679, 11557028, 11564694, 12824232, 12930836, 14574404, 16288981, 911815

1399. MAR09598
   chloride [extracellular] + 2 Na+ [extracellular] + valine [extracellular] -> chloride [cytosol] + 2 Na+ [cytosol] + valine [cytosol]
   Genes: SLC6A9 or SLC6A14

1400. MAR05951
   ornithine [extracellular] + valine [cytosol] -> ornithine [cytosol] + valine [extracellular]
   Genes: SLC7A9 and SLC7A6 and SLC3A1
   Evidence: PMID 14770309, 14770310

1401. Valine Transport by B0At3
   chloride [extracellular] + Na+ [extracellular] + valine [extracellular] -> chloride [cytosol] + Na+ [cytosol] + valine [cytosol]
   Genes: CLTRN and SLC6A18

1402. MAR05118
   valine [cytosol] + H+ [inner mitochondria] -> H+ [mitochondria] + valine [mitochondria]

1403. Valine Reversible Mitochondrial Transport
   valine [cytosol] <-> valine [mitochondria]
   Evidence: PMID 11004451

1404. Transport of L-Tyrosine by Atb0 Transporter
   chloride [extracellular] + 2 Na+ [extracellular] + tyrosine [extracellular] -> chloride [cytosol] + 2 Na+ [cytosol] + tyrosine [cytosol]
   Genes: SLC6A14
   Evidence: PMID 18195088

1405. Tyrosine Transport by B0At3
   chloride [extracellular] + Na+ [extracellular] + tyrosine [extracellular] -> chloride [cytosol] + Na+ [cytosol] + tyrosine [cytosol]
   Genes: CLTRN and SLC6A18

1406. MAR09597
   chloride [extracellular] + methionine [extracellular] + 2 Na+ [extracellular] -> chloride [cytosol] + methionine [cytosol] + 2 Na+ [cytosol]
   Genes: SLC6A9 or SLC6A14

1407. Methionine Transport by B0At3
   chloride [extracellular] + methionine [extracellular] + Na+ [extracellular] -> chloride [cytosol] + methionine [cytosol] + Na+ [cytosol]
   Genes: CLTRN and SLC6A18

1408. Transport of L-Phenylalanine by Atb0 Transporter
   chloride [extracellular] + 2 Na+ [extracellular] + phenylalanine [extracellular] -> chloride [cytosol] + 2 Na+ [cytosol] + phenylalanine [cytosol]
   Genes: SLC6A14
   Evidence: PMID 18195088

1409. MAR05115
   phenylalanine [cytosol] + H+ [inner mitochondria] -> H+ [mitochondria] + phenylalanine [mitochondria]

1410. MAR05116
   phenylalanine [mitochondria] + H+ [inner mitochondria] -> H+ [mitochondria] + phenylalanine [cytosol]

1411. Transport of Methyl-Histidine by System L Transport (Lat2), EC 3.1.1.4
   phenylalanine [cytosol] + 3-Methylhistidine [extracellular] <-> phenylalanine [extracellular] + 3-Methylhistidine [cytosol]
   Evidence: PMID 2506342

1412. Transport of Phenylalanine by Y+Lat1 Or Y+Lat2 with Symport of H
   arginine [cytosol] + H+ [extracellular] + phenylalanine [extracellular] -> arginine [extracellular] + H+ [cytosol] + phenylalanine [cytosol]
   Genes: (SLC7A6 and SLC3A2) or (SLC7A7 and SLC3A2)
   Evidence: PMID 11546643, 18195088

1413. Phenylalanine Transport by B0At3
   chloride [extracellular] + Na+ [extracellular] + phenylalanine [extracellular] -> chloride [cytosol] + Na+ [cytosol] + phenylalanine [cytosol]
   Genes: CLTRN and SLC6A18

1414. Transport of Methyl-Histidine by System N Transport, EC 3.1.1.4
   Na+ [cytosol] + 3-Methylhistidine [cytosol] <-> Na+ [extracellular] + 3-Methylhistidine [extracellular]
   Evidence: PMID 2506342

1415. Transport of Methyl-Histidine by System L Transport (Lat1), EC 3.1.1.4
   leucine [cytosol] + 3-Methylhistidine [extracellular] <-> leucine [extracellular] + 3-Methylhistidine [cytosol]
   Evidence: PMID 2506342

1416. Leucine Transport by B0At3
   chloride [extracellular] + leucine [extracellular] + Na+ [extracellular] -> chloride [cytosol] + leucine [cytosol] + Na+ [cytosol]
   Genes: CLTRN and SLC6A18

1417. Hydrolysis of Leucylleucine
   H2O + Leucylleucine <-> 2 leucine  (cytosol)
   Genes: LAP3
   Evidence: PMID 1908238, 1931152

1418. Transport of 3-O-Methyldopa
   leucine [cytosol] + 3-O-methyldopa [extracellular] <-> 3-O-methyldopa [cytosol] + leucine [extracellular]
   Evidence: PMID 2095572

1419. Transport of 3-Methoxy-Tyrosine into Mitochondrial
   3-O-methyldopa [cytosol] -> 3-O-methyldopa [mitochondria]

1420. MAR06321
   H+ [cytosol] + lysine [mitochondria] -> H+ [mitochondria] + lysine [cytosol]
   Genes: SLC25A15 or SLC25A2
   Evidence: PMID 14598172, 8132483

1421. MAR08917
   lysine [extracellular] + Na+ [extracellular] -> lysine [cytosol] + Na+ [cytosol]
   Genes: SLC22A5

1422. MAR09596
   chloride [extracellular] + lysine [extracellular] + 2 Na+ [extracellular] -> chloride [cytosol] + lysine [cytosol] + 2 Na+ [cytosol]
   Genes: SLC6A9 or SLC6A14

1423. MAR06325
   histidine [cytosol] + H+ [inner mitochondria] -> H+ [mitochondria] + histidine [mitochondria]
   Genes: SLC25A2

1424. MAR06326
   histidine [mitochondria] + H+ [inner mitochondria] -> H+ [mitochondria] + histidine [cytosol]
   Genes: SLC25A2
   Evidence: PMID 14598172, 8132483

1425. MAR06384
   H+ [cytosol] + histidine [extracellular] + Na+ [extracellular] -> H+ [extracellular] + histidine [cytosol] + Na+ [cytosol]
   Genes: SLC38A5 or SLC38A2
   Evidence: PMID 12845534

1426. MAR09593
   chloride [extracellular] + histidine [extracellular] + 2 Na+ [extracellular] -> chloride [cytosol] + histidine [cytosol] + 2 Na+ [cytosol]
   Genes: SLC6A9 or SLC6A14

1427. MAR06379
   homoserine [extracellular] + Na+ [extracellular] -> homoserine [cytosol] + Na+ [cytosol]
   Genes: SLC7A2 or SLC7A1 or SLC7A3
   Evidence: PMID 12845534, 10823827, 11452978, 15632147

1428. Transport of L-Homoserine, Mitochondrial
   homoserine [mitochondria] <-> homoserine [cytosol]

1429. MAR06383
   H+ [cytosol] + homoserine [extracellular] + Na+ [extracellular] -> H+ [extracellular] + homoserine [cytosol] + Na+ [cytosol]
   Genes: SLC7A2 or SLC7A1 or SLC7A3
   Evidence: PMID 12845534

1430. MAR04982
   sarcosine [cytosol] <-> sarcosine [extracellular]
   Evidence: PMID 11004451, 4684694, 5096515, 7388024

1431. MAR08731
   sarcosine [cytosol] <-> sarcosine [mitochondria]

1432. MAR03850
   sarcosine [cytosol] <-> sarcosine [peroxisome]

1433. MAR09616
   chloride [extracellular] + glycine [extracellular] + Na+ [extracellular] -> chloride [cytosol] + glycine [cytosol] + Na+ [cytosol]
   Genes: SLC6A5 or SLC6A9

1434. Transport of L-Glutamine by Atb0 Transporter
   chloride [extracellular] + glutamine [extracellular] + 2 Na+ [extracellular] -> chloride [cytosol] + glutamine [cytosol] + 2 Na+ [cytosol]
   Genes: SLC6A14
   Evidence: PMID 18195088

1435. Diffusion of Putriscine into the Endothelial Cells
   putrescine [extracellular] <-> putrescine [cytosol]
   Evidence: PMID 9505881, 11564949

1436. MAR04959
   putrescine [cytosol] <-> putrescine [mitochondria]
   Evidence: PMID 1526979

1437. Transport of Hydroxy-Proline
   alanine [extracellular] + Na+ [extracellular] + trans-4-hydroxy-L-proline [cytosol] -> alanine [cytosol] + Na+ [cytosol] + trans-4-hydroxy-L-proline [extracellular]
   Genes: SLC1A4
   Evidence: PMID 14502423, 17475673

1438. Transport of L-Oh-Proline by the Apical Imino Amino Acid Transporters in Kidney And Intestine
   chloride [extracellular] + 2 Na+ [extracellular] + trans-4-hydroxy-L-proline [extracellular] -> chloride [cytosol] + 2 Na+ [cytosol] + trans-4-hydroxy-L-proline [cytosol]
   Genes: CLTRN and SLC6A20
   Evidence: PMID 19657969, 15632147, 18195088, 18400692, 19184091

1439. Transport of Trans-4-Hydroxy-L-Proline
   trans-4-hydroxy-L-proline [extracellular] <-> trans-4-hydroxy-L-proline [mitochondria]

1440. Alanine Transport by B0At3
   alanine [extracellular] + chloride [extracellular] + Na+ [extracellular] -> alanine [cytosol] + chloride [cytosol] + Na+ [cytosol]
   Genes: CLTRN and SLC6A18

1441. MAR09601
   beta-alanine [extracellular] + chloride [extracellular] + 2 Na+ [extracellular] -> beta-alanine [cytosol] + chloride [cytosol] + 2 Na+ [cytosol]
   Genes: SLC6A6 or SLC6A9 or SLC6A14

1442. MAR07736
   ATP [cytosol] + 3 beta-alanine [cytosol] + H2O [cytosol] -> ADP [cytosol] + 3 beta-alanine [extracellular] + H+ [cytosol] + Pi [cytosol]
   Genes: SLC32A1

1443. MAR04952
   beta-alanine [extracellular] -> beta-alanine [cytosol]
   Evidence: PMID 10721894, 11787643, 12269802, 12504794, 16955229, 17401668, 18599538, 3132542, 487087, 551321, 6418146, 7731061, 8010975, 8382624, 8654117, 8899554, 911815, 917262

1444. MAR04953
   beta-alanine [cytosol] <-> beta-alanine [mitochondria]
   Evidence: PMID 10721894, 11787643, 12269802, 12504794, 16955229, 17401668, 18599538, 3132542, 487087, 551321, 6418146, 7731061, 8010975, 8382624, 8654117, 8899554, 911815, 917262

1445. B-Alanine Secretion via Secretory Vesicle (ATP Driven), EC 2.3.1.65
   ATP [cytosol] + beta-alanine [cytosol] + H2O [cytosol] -> ADP [cytosol] + beta-alanine [extracellular] + H+ [cytosol] + Pi [cytosol]
   Genes: SLC32A1
   Evidence: PMID 12750892, 15383652

1446. MAR09602
   beta-alanine [extracellular] + 2 chloride [extracellular] + 3 Na+ [extracellular] -> beta-alanine [cytosol] + 2 chloride [cytosol] + 3 Na+ [cytosol]
   Genes: SLC6A12

1447. Transport of Beta Alanine by Pat1 in Renal And Intestinal Cells
   beta-alanine [extracellular] + H+ [extracellular] -> beta-alanine [cytosol] + H+ [cytosol]
   Genes: SLC36A1
   Evidence: PMID 17123464, 18400692, 11390972, 15345686, 18195088

1448. MAR09603
   betaine [extracellular] + 2 chloride [extracellular] + 3 Na+ [extracellular] -> betaine [cytosol] + 2 chloride [cytosol] + 3 Na+ [cytosol]
   Genes: SLC6A12

1449. MAR09613
   4-aminobutyrate [extracellular] + chloride [extracellular] + 2 Na+ [extracellular] -> 4-aminobutyrate [cytosol] + chloride [cytosol] + 2 Na+ [cytosol]
   Genes: SLC6A13 or SLC6A11 or SLC6A1

1450. MAR09620
   chloride [extracellular] + choline [extracellular] + Na+ [extracellular] -> chloride [cytosol] + choline [cytosol] + Na+ [cytosol]
   Genes: SLC5A7

1451. MAR04954
   choline [cytosol] <-> choline [extracellular]
   Genes: SLC44A1 or SLC22A2 or SLC44A2 or SLC44A5 or SLC44A3 or SLC22A1 or SLC22A5 or SLC44A4
   Evidence: PMID 16636297, 18632827, 8707261

1452. MAR07734
   choline [extracellular] + Na+ [extracellular] -> choline [cytosol] + Na+ [cytosol]
   Genes: SLC5A7

1453. MAR08657
   choline [cytosol] <-> choline [mitochondria]

1454. MAR08361
   choline [cytosol] <-> choline [nucleus]

1455. MAR08524
   choline [cytosol] <-> choline [Golgi apparatus]

1456. MAR08526
   choline [cytosol] <-> choline [endoplasmic reticulum]

1457. Chloride Transport via Hydroxide Antiport (2:1), EC 2.7.3.2
   2 chloride [extracellular] + H2O [cytosol] -> 2 chloride [cytosol] + H2O [extracellular]
   Genes: SLC26A6
   Evidence: PMID 12759755

1458. Neurotransmitter:Sodium Symporter (Nss) Tcdb:2.A.22.3.3, EC 2.3.1.86
   chloride [extracellular] + Na+ [extracellular] + taurine [extracellular] -> chloride [cytosol] + Na+ [cytosol] + taurine [cytosol]
   Genes: SLC6A6
   Evidence: PMID 12719981

1459. MAR04986
   taurine [cytosol] <-> taurine [peroxisome]
   Genes: SLC6A6

Subsystem: Transport reactions